Neisseria_gonorrhoeae_FA_1090_SEED_model (yw595/SEED): Biotin biosynthesis
Organism: Neisseria gonorrhoeae FA 1090
4 reactions and 4 genes.

reaction | equation | compartment | EC | gene rule | PMID
6-Carboxyhexanoyl-CoA:L-alanine C-carboxyhexanoyltransferase | L-Alanine + H+ + Pimeloyl-CoA → CoA + CO2 + 8-Amino-7-oxononanoate | cytosol | 2.3.1.47 | peg.1457 | -
S-Adenosyl-L-methionine:8-amino-7-oxononanoate aminotransferase | S-Adenosyl-L-methionine + 8-Amino-7-oxononanoate ⇌ 7-8-Diaminononanoate + S-Adenosyl-4-methylthio-2-oxobutanoate | cytosol | 2.6.1.62 | peg.498 | -
7,8-Diaminononanoate:carbon-dioxide cyclo-ligase | ATP + CO2 + 7-8-Diaminononanoate → ADP + Phosphate + 3 H+ + Dethiobiotin | cytosol | 6.3.3.3 | peg.499 | -
Biotin:CoA ligase (AMP-forming) | PPi + Biotinyl-5-AMP → ATP + H+ + BIOT | cytosol | 6.2.1.11 | peg.1872 | -